Cardiolipin Biosynthesis CL(20:3(11Z,14Z,17Z)/18:4(6Z,9Z,12Z,15Z)/18:4(6Z,9Z,12Z,15Z)/18:0) (SMP0244160)

Organism: Homo sapiens
Category: Metabolite Pathway / Metabolic

Description
Cardiolipin (CL) is an important component of the inner mitochondrial membrane where it constitutes about 20% of the total lipid composition. It is essential for the optimal function of numerous enzymes that are involved in mitochondrial energy metabolism (Wikipedia). Cardiolipin biosynthesis occurs mainly in the mitochondria, but there also exists an alternative synthesis route for CDP-diacylglycerol that takes place in the endoplasmic reticulum. This second route may supplement this pathway. All membrane-localized enzymes are coloured dark green in the image. First, dihydroxyacetone phosphate (or glycerone phosphate) from glycolysis is used by the cytosolic enzyme glycerol-3-phosphate dehydrogenase [NAD(+)] to synthesize sn-glycerol 3-phosphate. Second, the mitochondrial outer membrane enzyme glycerol-3-phosphate acyltransferase esterifies an acyl-group to the sn-1 position of sn-glycerol 3-phosphate to form 1-acyl-sn-glycerol 3-phosphate (lysophosphatidic acid or LPA). Third, the enzyme 1-acyl-sn-glycerol-3-phosphate acyltransferase converts LPA into phosphatidic acid (PA or 1,2-diacyl-sn-glycerol 3-phosphate) by esterifying an acyl-group to the sn-2 position of the glycerol backbone. PA is then transferred to the inner mitochondrial membrane to continue cardiolipin synthesis. Fourth, magnesium-dependent phosphatidate cytidylyltransferase catalyzes the conversion of PA into CDP-diacylglycerol. Fifth, CDP-diacylglycerol--glycerol-3-phosphate 3-phosphatidyltransferase synthesizes phosphatidylglycerophosphate (PGP). Sixth, phosphatidylglycerophosphatase and protein-tyrosine phosphatase dephosphorylates PGP to form phosphatidylglycerol (PG). Last, cardiolipin synthase catalyzes the synthesis of cardiolipin by transferring a phosphatidyl group from a second CDP-diacylglycerol to PG. It requires a divalent metal cation cofactor.

Proteins
Glycerol-3-phosphate dehydrogenase [NAD(+)], cytoplasmic (GPD1, P21695); 1-Acyl-sn-glycerol-3-phosphate acyltransferase epsilon (AGPAT5, Q9NUQ2); Phosphatidate cytidylyltransferase 2 (CDS2, O95674); CDP-diacylglycerol--glycerol-3-phosphate 3-phosphatidyltransferase, mitochondrial (PGS1, Q32NB8); Phosphatidylglycerophosphatase and protein-tyrosine phosphatase 1 (PTPMT1, Q8WUK0); Cardiolipin synthase (CRLS1, Q9UJA2); Glycerol-3-phosphate acyltransferase

Genes in the diagram
GPAM

Metabolites
Coenzyme A; Cytidine monophosphate; Cytidine triphosphate; Dihydroxyacetone phosphate; Eicosatrienoyl-CoA; Glycerol 3-phosphate; Hydrogen Ion; NAD; NADH; PG(16:0/16:0); Phosphate; Pyrophosphate; Stearidonoyl-CoA; Water

Reactions among these elements
1. Dihydroxyacetone phosphate + NADH => Glycerol 3-phosphate + NAD; catalysed by Glycerol-3-phosphate dehydrogenase [NAD(+)], cytoplasmic (GPD1)

References
PMID 16678169, PMID 21173190, PMID 22409430, PMID 16460752, PMID 24549054, PMID 7772607, PMID 14702039, PMID 17974005